166486.0 (lanl/friendlyNets): Pyrimidine metabolism
Organism: Roseburia intestinalis
54 reactions and 36 genes.
The model file names no subsystems; reactions are grouped by the subsystem or pathway that their identifiers have in BiGG, VMH, KEGG or MetaCyc, so a group may be only a fragment of its pathway.

1. ATP:CMP phosphotransferase (rxn00364_c0), EC 2.7.4.14, 2.7.4.25
   ATP + CMP + H+ <=> ADP + CDP  (cytosol)
   Genes: UQT29859.1 or UQT30878.1 or UQT32393.1 or UQT30058.1 or UQT30083.1 or UQT28976.1 or UQT30784.1

2. ATP:CDP phosphotransferase (rxn00409_c0), EC 2.7.4.6
   ATP + CDP => ADP + CTP  (cytosol)

3. 2'-Deoxyuridine 5'-triphosphate:oxydized-thioredoxin 2'-oxidoreductase (rxn05235_c0), EC 1.17.4.2
   trdrd + CTP => trdox + H2O + dCTP  (cytosol)
   Genes: UQT31911.1

4. dCTP:cytidine 5'-phosphotransferase (rxn01705_c0), EC 2.7.1.48
   dCTP + Cytidine <=> CMP + H+ + dCDP  (cytosol)
   Genes: UQT32496.1 or UQT31930.1

5. ATP:dCMP phosphotransferase (rxn01219_c0), EC 2.7.4.14, 2.7.4.25
   dCMP + ATP + H+ <=> dCDP + ADP  (cytosol)
   Genes: UQT29859.1 or UQT30878.1 or UQT32393.1 or UQT30058.1 or UQT30083.1 or UQT28976.1 or UQT30784.1

6. dCTP:uridine 5'-phosphotransferase (rxn01674_c0), EC 2.7.1.48
   Uridine + dCTP <=> H+ + UMP + dCDP  (cytosol)
   Genes: UQT32496.1 or UQT31930.1

7. dATP:uridine 5'-phosphotransferase (rxn01129_c0), EC 2.7.1.48
   dATP + Uridine <=> dADP + H+ + UMP  (cytosol)
   Genes: UQT32496.1 or UQT31930.1

8. Uridine 5'-monophosphate phosphohydrolase (rxn00708_c0), EC 3.1.3.5
   H2O + UMP => Phosphate + Uridine  (cytosol)
   Genes: UQT30509.1 or UQT29015.1 or UQT30518.1

9. dTTP:uridine 5'-phosphotransferase (rxn01516_c0), EC 2.7.1.48
   Uridine + TTP => H+ + UMP + dTDP  (cytosol)
   Genes: UQT32496.1 or UQT31930.1

10. dGTP:uridine 5'-phosphotransferase (rxn01370_c0), EC 2.7.1.48
   dGTP + Uridine <=> H+ + UMP + dGDP  (cytosol)
   Genes: UQT32496.1 or UQT31930.1

11. ATP:UMP phosphotransferase (rxn00119_c0), EC 2.7.4.14, 2.7.4.22, 2.7.4.4
   ATP + H+ + UMP <=> ADP + UDP  (cytosol)
   Genes: UQT29026.1

12. dUTP:uridine 5'-phosphotransferase (rxn01679_c0), EC 2.7.1.48
   Uridine + dUTP <=> H+ + UMP + dUDP  (cytosol)
   Genes: UQT32496.1 or UQT31930.1

13. ITP:uridine 5'-phosphotransferase (rxn00715_c0), EC 2.7.1.48
   ITP + Uridine <=> H+ + IDP + UMP  (cytosol)
   Genes: UQT32496.1

14. ITP:cytidine 5'-phosphotransferase (rxn00707_c0), EC 2.7.1.48
   ITP + Cytidine <=> IDP + CMP + H+  (cytosol)
   Genes: UQT32496.1

15. dUTP:cytidine 5'-phosphotransferase (rxn01706_c0), EC 2.7.1.48
   dUTP + Cytidine <=> dUDP + CMP + H+  (cytosol)
   Genes: UQT32496.1 or UQT31930.1

16. dGTP:cytidine 5'-phosphotransferase (rxn01510_c0), EC 2.7.1.48
   dGTP + Cytidine <=> CMP + H+ + dGDP  (cytosol)
   Genes: UQT32496.1 or UQT31930.1

17. ATP:dTDP phosphotransferase (rxn01512_c0), EC 2.7.4.6
   ATP + dTDP => ADP + TTP  (cytosol)

18. dTTP:cytidine 5'-phosphotransferase (rxn01515_c0), EC 2.7.1.48
   TTP + Cytidine => CMP + H+ + dTDP  (cytosol)
   Genes: UQT32496.1 or UQT31930.1

19. UTP:uridine 5'-phosphotransferase (rxn00712_c0), EC 2.7.1.48
   UTP + Uridine => UDP + H+ + UMP  (cytosol)
   Genes: UQT32496.1 or UQT31930.1

20. Uridine:phosphate alpha-D-ribosyltransferase (rxn01366_c0), EC 2.4.2.2, 2.4.2.3
   Phosphate + Uridine <=> Uracil + Ribose 1-phosphate  (cytosol)
   Genes: UQT30154.1 or UQT32426.1

21. UMP:diphosphate phospho-alpha-D-ribosyltransferase (rxn00711_c0), EC 2.4.2.9
   Uracil + PRPP => PPi + H+ + UMP  (cytosol)
   Genes: UQT30547.1

22. deoxyuridine:orthophosphate 2-deoxy-D-ribosyltransferase (rxn01799_c0), EC 2.4.2.1, 2.4.2.23, 2.4.2.3
   Phosphate + Deoxyuridine <=> Uracil + deoxyribose-1-phosphate  (cytosol)
   Genes: UQT32067.1 or UQT32426.1

23. thymidine:phosphate deoxy-alpha-D-ribosyltransferase (rxn01146_c0), EC 2.4.2.2, 2.4.2.4
   Thymidine + Phosphate <=> Thymine + deoxyribose-1-phosphate  (cytosol)
   Genes: UQT32426.1

24. Cytidine:orthophosphate alpha-D-ribosyltransferase (rxn01648_c0), EC 2.4.2.2
   Phosphate + Cytidine <=> Cytosine + Ribose 1-phosphate  (cytosol)
   Genes: UQT32426.1

25. GTP:uridine 5'-phosphotransferase (rxn00713_c0), EC 2.7.1.48
   GTP + Uridine => GDP + H+ + UMP  (cytosol)
   Genes: UQT32496.1

26. ATP:uridine 5'-phosphotransferase (rxn00709_c0), EC 2.7.1.48
   ATP + Uridine => ADP + H+ + UMP  (cytosol)
   Genes: UQT32496.1

27. dATP:cytidine 5'-phosphotransferase (rxn01128_c0), EC 2.7.1.48
   dATP + Cytidine <=> CMP + H+ + dADP  (cytosol)
   Genes: UQT32496.1 or UQT31930.1

28. NADPH:oxidized-thioredoxin oxidoreductase (rxn05289_c0), EC 1.6.4.5, 1.8.1.9
   NADPH + H+ + trdox <=> NADP + trdrd  (cytosol)
   Genes: UQT31092.1

29. 2'-Deoxyuridine 5'-triphosphate:oxydized-thioredoxin 2'-oxidoreductase (rxn05236_c0), EC 1.17.4.2
   UTP + trdrd => H2O + dUTP + trdox  (cytosol)
   Genes: UQT31911.1

30. dUTP nucleotidohydrolase (rxn01519_c0), EC 3.6.1.19, 3.6.1.23
   H2O + dUTP => PPi + 2 H+ + dUMP  (cytosol)
   Genes: UQT29617.1

31. 2'-Deoxyuridine 5'-monophosphate phosphohydrolase (rxn01521_c0), EC 3.1.3.5
   H2O + dUMP => Phosphate + Deoxyuridine  (cytosol)
   Genes: UQT30509.1 or UQT30518.1 or UQT29015.1 or UQT30518.1

32. 5,10-Methylenetetrahydrofolate:dUMP C-methyltransferase (rxn01520_c0), EC 2.1.1.45
   5-10-Methylenetetrahydrofolate + dUMP => dTMP + Dihydrofolate  (cytosol)

33. Thymidylate 5'-phosphohydrolase (rxn01145_c0), EC 3.1.3.35, 3.1.3.5
   dTMP + H2O => Phosphate + Thymidine  (cytosol)
   Genes: UQT30509.1 or UQT30518.1 or UQT29015.1

34. ATP:dTMP phosphotransferase (rxn01513_c0), EC 2.7.4.12, 2.7.4.13, 2.7.4.9
   ATP + H+ + dTMP => ADP + dTDP  (cytosol)

35. 2'-Deoxycytidine 5'-monophosphate phosphohydrolase (rxn01218_c0), EC 3.1.3.-, 3.1.3.5
   H2O + dCMP => Deoxycytidine + Phosphate  (cytosol)
   Genes: UQT30509.1 or UQT30518.1 or UQT29015.1

36. Deoxycytidine aminohydrolase (rxn01800_c0), EC 3.5.4.14, 3.5.4.5
   H2O + H+ + Deoxycytidine => Deoxyuridine + NH3  (cytosol)
   Genes: UQT28954.1

37. dCMP aminohydrolase (rxn01217_c0), EC 3.5.4.12
   H2O + H+ + dCMP => dUMP + NH3  (cytosol)
   Genes: UQT30546.1

38. (S)-Dihydroorotate amidohydrolase (rxn01465_c0), EC 3.5.2.3
   S-Dihydroorotate + H2O <=> N-Carbamoyl-L-aspartate + H+  (cytosol)
   Genes: UQT29755.1 or UQT30522.1

39. 2',3'-Cyclic CMP 3'-nucleotidohydrolase (rxn02762_c0), EC 3.1.4.16
   2',3'-Cyclic CMP + H2O => 3'-CMP + H+  (cytosol)
   Genes: UQT30512.1

40. Cytidine-5'-monophosphate phosphohydrolase (rxn00363_c0), EC 3.1.3.5, 3.1.3.91
   H2O + CMP => Phosphate + Cytidine  (cytosol)
   Genes: UQT30509.1 or UQT30518.1 or UQT29015.1

41. GTP:cytidine 5'-phosphotransferase (rxn00369_c0), EC 2.7.1.-, 2.7.1.48
   GTP + Cytidine => GDP + CMP + H+  (cytosol)
   Genes: UQT32496.1

42. ATP:cytidine 5'-phosphotransferase (rxn00365_c0), EC 2.7.1.-, 2.7.1.213, 2.7.1.48
   ATP + Cytidine => ADP + CMP + H+  (cytosol)
   Genes: UQT32496.1

43. UTP:cytidine 5'-phosphotransferase (rxn00368_c0), EC 2.7.1.48
   UTP + Cytidine => UDP + CMP + H+  (cytosol)
   Genes: UQT32496.1

44. Cytidine aminohydrolase (rxn01368_c0), EC 3.5.4.5
   H2O + H+ + Cytidine => NH3 + Uridine  (cytosol)
   Genes: UQT28954.1

45. 2',3'-Cyclic UMP 3'-nucleotidohydrolase (rxn02522_c0), EC 3.1.4.16
   2',3'-Cyclic UMP + H2O => 3'-UMP + H+  (cytosol)
   Genes: UQT30512.1

46. P1,P4-bis(5'-uridyl)-tetraphosphate uridylohydrolase (rxn00714_c0), EC 3.6.1.17
   UppppU + H2O => UTP + H+ + UMP  (cytosol)
   Genes: UQT30475.1 or UQT31568.1

47. UTP:L-glutamine amido-ligase (ADP-forming) (rxn00412_c0), EC 6.3.4.2
   H2O + ATP + L-Glutamine + UTP => ADP + Phosphate + L-Glutamate + CTP + 2 H+  (cytosol)
   Genes: UQT31117.1

48. UTP:ammonia ligase(ADP-forming) (rxn00410_c0), EC 6.3.4.2
   ATP + NH3 + UTP => ADP + Phosphate + CTP + 2 H+  (cytosol)
   Genes: UQT31117.1

49. hydrogen-carbonate:L-glutamine amido-ligase (ADP-forming, carbamate-phosphorylating) (rxn00414_c0), EC 6.3.5.5
   H2O + 2 ATP + L-Glutamine + H2CO3 => 2 ADP + Phosphate + L-Glutamate + 2 H+ + Carbamoylphosphate  (cytosol)
   Genes: UQT31167.1 and UQT31166.1

50. Carbamoyl-phosphate:L-aspartate carbamoyltransferase (rxn01018_c0), EC 2.1.3.2
   L-Aspartate + Carbamoylphosphate => Phosphate + H+ + N-Carbamoyl-L-aspartate  (cytosol)
   Genes: UQT31935.1 or UQT31934.1

51. (S)-dihydroorotate:NAD+ oxidoreductase (rxn01361_c0), EC 1.3.1.14, 1.3.3.2
   NAD + S-Dihydroorotate <=> NADH + H+ + Orotate  (cytosol)
   Genes: UQT29754.1 or UQT29753.1

52. Orotidine-5'-phosphate:diphosphate phospho-alpha-D-ribosyl-transferase (rxn01362_c0), EC 2.4.2.10
   Orotate + PRPP => PPi + H+ + Orotidylic acid  (cytosol)
   Genes: UQT29780.1

53. orotidine-5'-phosphate carboxy-lyase (UMP-forming) (rxn00710_c0), EC 4.1.1.23
   Orotidylic acid + H+ => UMP + CO2  (cytosol)
   Genes: UQT30141.1

54. ATP:UDP phosphotransferase (rxn00117_c0), EC 2.7.4.6
   ATP + UDP => ADP + UTP  (cytosol)